One subsystem of KBase model GCF_000959245.1, a genome-scale metabolic model of Burkholderia ubonensis MSMB22: 5 reactions and 6 genes.
The model file names no subsystems; reactions are grouped by the subsystem or pathway that their identifiers have in BiGG, VMH, KEGG or MetaCyc, so a group may be only a fragment of its pathway.

reaction | equation | compartment | EC | gene rule | PMID
ammonium-hydroxide:NADP+ oxidoreductase | 3 NADH + 5 H+ + Nitrite -> 2 H2O + 3 NAD + NH3 | cytosol | 1.6.6.-, 1.7.1.15, 1.7.1.4 | BW23_RS10020 and BW23_RS10025 and BW23_RS10030 | -
carbonate hydro-lyase (carbon-dioxide-forming) | H+ + H2CO3 <-> H2O + CO2 | cytosol | 4.2.1.1 | BW23_RS24715 and BW23_RS27940 | -
nitric oxide, NAD(P)H2:oxygen oxidoreductase | NADH + 2 O2 + 2 NO <-> NAD + H+ + 2 Nitrate | cytosol | 1.14.12.17 | BW23_RS19955 | -
nitric oxide, NADPH2:oxygen oxidoreductase | NADPH + 2 O2 + 2 NO <-> NADP + H+ + 2 Nitrate | cytosol | 1.14.12.17 | BW23_RS19955 | -
Nitrite reductase (NAD(P)H) | 3 NADPH + 5 H+ + Nitrite -> 2 H2O + 3 NADP + NH3 | cytosol | 1.7.1.4 | BW23_RS10030 or BW23_RS10025 | -

Subsystem: Nitrogen metabolism